Organism: Homo sapiens
Category: Metabolite Pathway / Metabolic

Reactions
1. NADH + Dihydroxyacetone phosphate + Hydrogen Ion => NAD + Glycerol 3-phosphate; catalysed by Glycerol-3-phosphate dehydrogenase [NAD(+)], cytoplasmic (GPD1)
2. Stearoyl-CoA + Glycerol 3-phosphate => Coenzyme A + LPA(18:0/0:0); catalysed by Glycerol-3-phosphate acyltransferase 1, mitochondrial (GPAM)
3. LPA(18:0/0:0) + Dihomo-gamma-Linolenoyl-CoA => Coenzyme A + PA(18:0/20:3(8Z,11Z,14Z)); catalysed by 1-acyl-sn-glycerol-3-phosphate acyltransferase alpha (AGPAT1)
4. Water + PA(18:0/20:3(8Z,11Z,14Z)) => DG(18:0/20:3(8Z,11Z,14Z)/0:0) + Phosphate; catalysed by Phosphatidate phosphatase LPIN1 (LPIN1)
5. Stearoyl-CoA + DG(18:0/20:3(8Z,11Z,14Z)/0:0) => Coenzyme A + TG(18:0/20:3(8Z,11Z,14Z)/18:0); catalysed by Diacylglycerol O-acyltransferase 1 (DGAT1)

Linked pathways
Glycolysis via Dihydroxyacetone phosphate

Proteins
Glycerol-3-phosphate acyltransferase 1, mitochondrial (GPAM, Q9HCL2); Glycerol-3-phosphate dehydrogenase [NAD(+)], cytoplasmic (GPD1, P21695); 1-acyl-sn-glycerol-3-phosphate acyltransferase alpha (AGPAT1, Q99943); Diacylglycerol O-acyltransferase 1 (DGAT1, O75907); Phosphatidate phosphatase LPIN1 (LPIN1, Q14693)

Metabolites
Coenzyme A; DG(18:0/20:3(8Z,11Z,14Z)/0:0); Dihomo-gamma-Linolenoyl-CoA; Dihydroxyacetone phosphate; Glycerol 3-phosphate; Hydrogen Ion; LPA(18:0/0:0); NAD; NADH; PA(18:0/20:3(8Z,11Z,14Z)); Phosphate; Stearoyl-CoA; TG(18:0/20:3(8Z,11Z,14Z)/18:0); Water

Description
A triglyceride (TG, triacylglycerol, TAG, or triacylglyceride) is an ester derived from glycerol and three fatty acids. Triglycerides are the main constituents of body fat in humans and other animals, as well as vegetable fat. They are also present in the blood to enable the bidirectional transference of adipose fat and blood glucose from the liver, and are a major component of human skin oils. (Wikipedia) De novo biosynthesis of triglycerides is also known as the phosphatidic acid pathway, and it is mainly associated with the liver and adipose tissue. All membrane-localized enzymes are coloured dark green in the image. First, dihydroxyacetone phosphate (or glycerone phosphate) from glycolysis is used by the cytosolic enzyme glycerol-3-phosphate dehydrogenase [NAD(+)] to synthesize sn-glycerol 3-phosphate. Second, the mitochondrial outer membrane enzyme glycerol-3-phosphate acyltransferase esterifies an acyl-group to the sn-1 position of sn-glycerol 3-phosphate to form 1-acyl-sn-glycerol 3-phosphate (lysophosphatidic acid or LPA). The next three steps are localized to the endoplasmic reticulum membrane. The enzyme 1-acyl-sn-glycerol-3-phosphate acyltransferase converts LPA into phosphatidic acid (1,2-diacyl-sn-glycerol 3-phosphate) by esterifying an acyl-group to the sn-2 position of the glycerol backbone. Next, magnesium-dependent phosphatidate phosphatase catalyzes the conversion of phosphatidic acid into diacylglycerol. Last, the enzyme diacylglycerol O-acyltransferase synthesizes triacylglycerol from diacylglycerol and a fatty acyl-CoA.

References
PMID 18238778, PMID 21873652, PMID 16214399, PMID 8944226, PMID 24549054, PMID 7772607, PMID 14702039, PMID 17974005

Pathway: De Novo Triacylglycerol Biosynthesis TG(18:0/20:3(8Z,11Z,14Z)/18:0) (SMP0032991, PW033893)